AGORA2 Escherichia coli UM146: Lysine metabolism
Organism: Escherichia coli UM146
15 reactions and 13 genes.

1. 4-hydroxy-tetrahydrodipicolinate synthase (4HTHDS)
   L-Aspartate 4-semialdehyde + Pyruvate <-> 4-hydroxy-tetrahydrodipicolinate + H2O + H+  (cytosol)
   Genes: 869729.3.3030.peg or 869729.3.918.peg

2. 4-hydroxy-tetrahydrodipicolinate reductase (4HTHDR)
   4-hydroxy-tetrahydrodipicolinate + H+ + NADH <-> H2O + NAD+ + 2,3,4,5-Tetrahydrodipicolinate  (cytosol)
   Genes: 869729.3.4926.peg

3. tetrahydrodipicolinate succinylase (THDPS), EC 2.3.1.117
   H2O + Succinyl-CoA + 2,3,4,5-Tetrahydrodipicolinate -> CoA + N-Succinyl-2-L-amino-6-oxoheptanedioate  (cytosol)
   Genes: 869729.3.5082.peg

4. succinyldiaminopimelate transaminase (SDPTA), EC 2.6.1.17
   2-Oxoglutarate + N-Succinyl-LL-2,6-diaminoheptanedioate <-> L-glutamate + N-Succinyl-2-L-amino-6-oxoheptanedioate  (cytosol)
   Genes: 869729.3.3604_8.peg

5. 5-aminopentanoate:2-oxoglutarate aminotransferase (APTNAT), EC 2.6.1.48
   5-Aminopentanoate + 2-Oxoglutarate <-> L-glutamate + 5-Oxopentanoate  (cytosol)

6. glutarate-semialdehyde:NAD+ oxidoreductase (OXPTNDH), EC 1.2.1.20
   H2O + NAD+ + 5-Oxopentanoate <-> Glutarate + 2 H+ + NADH  (cytosol)

7. glutaryl-CoA synthetase (GLCOAS), EC 6.2.1.6
   ATP + CoA + Glutarate -> ADP + glutaryl-CoA(5-) + phosphate  (cytosol)

8. N-acetyl-L,L-diaminopimelate deacetylase (DAPDA), EC 3.5.1.47
   H2O + N6-Acetyl-LL-2,6-diaminoheptanedioate <-> LL-2,6-Diaminoheptanedioate + Acetate  (cytosol)
   Genes: 869729.3.4115_17.peg

9. diaminopimelate epimerase (DAPE), EC 5.1.1.7
   LL-2,6-Diaminoheptanedioate <-> meso-2,6-Diaminoheptanedioate  (cytosol)
   Genes: UM146_RS19910

10. diaminopimelate decarboxylase (DAPDC), EC 4.1.1.20
   meso-2,6-Diaminoheptanedioate + H+ -> CO2 + L-lysine  (cytosol)
   Genes: 869729.3.1275_21.peg or 869729.3.4130_22.peg

11. Lysine 2,3-aminomutase (EC 5.4.3.2) (LYSAM)
   L-lysine <-> (3S)-3,6-Diaminohexanoate  (cytosol)
   Genes: UM146_RS21750

12. lysine decarboxylase (LYSDC), EC 4.1.1.18
   H+ + L-lysine -> 1,5-Diaminopentane + CO2  (cytosol)
   Genes: UM146_RS21670 or UM146_RS24590

13. Cadaverine aminotranferase (DAPAT)
   1,5-Diaminopentane + 2-Oxoglutarate -> L-glutamate + H2O + H+ + Piperideine  (cytosol)

14. Piperideine dehydrogenase (PPRDNDH), EC 1.5.1
   2 H2O + NAD+ + Piperideine -> 5-Aminopentanoate + H+ + NADH  (cytosol)

15. succinyl-diaminopimelate desuccinylase (SDPDS), EC 3.5.1.18
   H2O + N-Succinyl-LL-2,6-diaminoheptanedioate -> LL-2,6-Diaminoheptanedioate + Succinate  (cytosol)
   Genes: 869729.3.926.peg